Leaf41 (apachecolab/GEM-Generation-Pipeline): Folate metabolism
Organism: an organism or community that the file does not name
20 reactions and 25 genes.

1. 4-amino-4-deoxychorismate synthase, EC 2.6.1.85
   Chorismate + L-Glutamine → 4-amino-4-deoxychorismate + L-Glutamate  (cytosol)
   Genes: WP_056851101.1 or WP_056851417.1 or (WP_056851101.1 and WP_056851417.1)

2. 4-aminobenzoate synthase, EC 4.1.3.38
   4-amino-4-deoxychorismate → 4-Aminobenzoate + H+ + Pyruvate  (cytosol)
   Genes: WP_056848882.1 or WP_056851405.1

3. Dihydropteroate synthase
   2 Amino 4 hydroxy 6 hydroxymethyl 7 8 dihydropteridine + 4-Aminobenzoate → Dihydropteroate + H_2O  (cytosol)
   Genes: WP_056851980.1

4. Dihydrofolate synthase, EC 6.3.2.12, 6.3.2.17
   ATP + Dihydropteroate + L-Glutamate → ADP + 7,8-Dihydrofolate + H+ + Phosphate  (cytosol)
   Genes: WP_082455110.1

5. Dihydrofolate reductase, EC 1.5.1.3
   7,8-Dihydrofolate + H+ + NADPH ⇌ NADP+ + 5,6,7,8-Tetrahydrofolate  (cytosol)
   Genes: WP_056851280.1 or WP_056851812.1 or WP_235527330.1

6. Glycine Cleavage System, EC 1.4.4.2, 1.8.1.4, 2.1.2.10
   Glycine + NAD+ + 5,6,7,8-Tetrahydrofolate → CO_2 + 5,10-Methylenetetrahydrofolate + NADH + Ammonium  (cytosol)
   Genes: WP_056851969.1 or (WP_056850178.1 and WP_056850984.1) or (WP_056850941.1 and WP_056851969.1)

7. Methylenetetrahydrofolate dehydrogenase (NADP), EC 1.5.1.5
   5,10-Methylenetetrahydrofolate + NADP+ ⇌ 5,10-Methenyltetrahydrofolate + NADPH  (cytosol)
   Genes: WP_056848805.1

8. Methenyltetrahydrofolate cyclohydrolase, EC 1.5.1.15, 3.5.4.9
   H_2O + 5,10-Methenyltetrahydrofolate ⇌ 10-Formyltetrahydrofolate + H+  (cytosol)
   Genes: WP_056848805.1

9. Formyltetrahydrofolate deformylase, EC 3.5.1.10
   10-Formyltetrahydrofolate + H_2O → Formate + H+ + 5,6,7,8-Tetrahydrofolate  (cytosol)
   Genes: WP_056850606.1

10. Methylenetetrahydrofolate dehydrogenase  NAD, EC 1.5.1.15
   5,10-Methylenetetrahydrofolate + NAD+ → 5,10-Methenyltetrahydrofolate + NADH  (cytosol)
   Genes: WP_056849839.1

11. 5 10 methylenetetrahydrofolatereductase  NADPH, EC 1.5.1.20
   2 H+ + 5,10-Methylenetetrahydrofolate + NADPH → 5-Methyltetrahydrofolate + NADP+  (cytosol)
   Genes: WP_056851032.1

12. Alkaline phosphatase  Dihydroneopterin, EC 3.1.3.1
   2-Amino-4-hydroxy-6-(erythro-1,2,3-trihydroxypropyl)dihydropteridine triphosphate + 3 H_2O → Dihydroneopterin + 2 H+ + 3 Phosphate  (cytosol)
   Genes: WP_056849917.1

13. Dihydroneopterin aldolase reversible, EC 4.1.2.25
   Dihydroneopterin ⇌ 6-hydroxymethyl dihydropterin + Glycolaldehyde  (cytosol)
   Genes: WP_056848812.1

14. Dihydroneopterin monophosphate dephosphorylase, EC 3.6.1.-
   Dihydroneopterin monophosphate + H_2O → Dihydroneopterin + Phosphate  (cytosol)
   Genes: WP_056848797.1 or WP_056849205.1

15. Dihydroneopterin triphosphate pyrophosphatase, EC 3.6.1.67
   2-Amino-4-hydroxy-6-(erythro-1,2,3-trihydroxypropyl)dihydropteridine triphosphate + H_2O → Dihydroneopterin monophosphate + H+ + Diphosphate  (cytosol)
   Genes: WP_056848329.1 or WP_056848797.1 or WP_056849205.1 or WP_056850445.1

16. Dihydropteroate synthase, EC 2.5.1.15
   4-Aminobenzoate + 6-hydroxymethyl-dihydropterin pyrophosphate → Dihydropteroate + Diphosphate  (cytosol)
   Genes: WP_056851980.1

17. Dihydropteroate synthase, EC 2.5.1.15
   2 Amino 4 hydroxy 6 hydroxymethyl 7 8 dihydropteridine diphosphate + 4-Aminobenzoate → Dihydropteroate + Diphosphate  (cytosol)
   Genes: WP_056851980.1

18. Folate reductase, EC 1.5.1.3
   Folate + H+ + NADPH → 7,8-Dihydrofolate + NADP+  (cytosol)
   Genes: WP_056851280.1

19. 5 formethyltetrahydrofolate cyclo ligase, EC 6.3.3.2
   5-Formyltetrahydrofolate + ATP → ADP + 5,10-Methenyltetrahydrofolate + Phosphate  (cytosol)
   Genes: WP_056850639.1

20. 2-amino-4-hydroxy-6-hydroxymethyldihydropteridine diphosphokinase
   2 Amino 4 hydroxy 6 hydroxymethyl 7 8 dihydropteridine + ATP → 2 Amino 4 hydroxy 6 hydroxymethyl 7 8 dihydropteridine diphosphate + AMP + H+  (cytosol)
   Genes: WP_056849735.1

Genes: WP_056848882.1, WP_056851405.1, WP_056851101.1, WP_056851417.1, WP_056849917.1, WP_056851280.1, WP_056851812.1, WP_235527330.1, WP_082455110.1, WP_056848812.1, WP_056851980.1, WP_056848797.1, WP_056849205.1, WP_056848329.1, WP_056850445.1, WP_056850639.1, WP_056850606.1, WP_056851969.1, WP_056850178.1, WP_056850984.1, WP_056850941.1, WP_056849735.1, WP_056848805.1, WP_056849839.1, WP_056851032.1